Degradation of aromatic compounds - Trachymyrmex cornetzi
KEGG pathway tcz01220
Organism: Trachymyrmex cornetzi (Eukaryotes > Animals > Insects > Hymenoptera)
Derived from the reference map by orthology, which does not show that the pathway is active here.
Only part of this genome's gene assignments is listed here.
Class: Pathway map

Reactions
  6-Hydroxyhexanoic acid => Adipate semialdehyde. 6-Hydroxyhexanoic acid + NADP+ <=> Adipate semialdehyde + NADPH + H+ (R05231, EC 1.1.1.2). Catalysed by alcohol dehydrogenase (NADP+): 108765411.
  1-Hydroxymethylnaphthalene => 1-Naphthaldehyde. 1-Hydroxymethylnaphthalene + NAD+ <=> 1-Naphthaldehyde + NADH + H+ (R06917, EC 1.1.1.1). Catalysed by S-(hydroxymethyl)glutathione dehydrogenase / alcohol dehydrogenase: Fdh (108762750).
  (2-Naphthyl)methanol => 2-Naphthaldehyde. (2-Naphthyl)methanol + NAD+ <=> 2-Naphthaldehyde + NADH + H+ (R06927, EC 1.1.1.1). Catalysed by S-(hydroxymethyl)glutathione dehydrogenase / alcohol dehydrogenase: Fdh.
